A KEGG organism pathway
Organism: Aeromonas hydrophila YL17 (Prokaryotes > Bacteria > other Gammaproteobacteria > Aeromonas)
The steps and any description are KEGG's general ones. This genome's genes are matched to them by orthology.

## Genes
  AI20_03010: single-stranded-DNA-specific exonuclease RecJ [K07462; EC 3.1.-.-]
  AI20_21300: single-stranded DNA-binding protein [K03111]
  recF (AI20_19375): DNA replication/repair protein RecF [K03629]
  AI20_15230: DNA repair protein RecO [K03584]
  recR (AI20_06955): recombination protein RecR [K06187]
  AI20_00770: DNA recombination/repair protein RecA [K03553]
  AI20_18525: DNA polymerase I [K02335; EC 2.7.7.7]
  ruvA (AI20_01125): Holliday junction ATP-dependent DNA helicase RuvA [K03550]
  ruvB (AI20_01130): ATP-dependent DNA helicase RuvB [K03551; EC 5.6.2.4]
  AI20_12695: crossover junction endodeoxyribonuclease RuvC [K01159; EC 3.1.21.10]
  AI20_18040: ATP-dependent DNA helicase RecG [K03655; EC 5.6.2.4]
  AI20_21155: exodeoxyribonuclease V subunit beta [K03582; EC 3.1.11.5]
  AI20_21150: exodeoxyribonuclease V subunit gamma [K03583; EC 3.1.11.5]
  AI20_21160: exodeoxyribonuclease V subunit alpha [K03581; EC 3.1.11.5]
  AI20_21285: AAA family ATPase [K03581; EC 3.1.11.5]
  dnaE (AI20_13270): DNA polymerase III subunit alpha [K02337; EC 2.7.7.7]
  AI20_19370: DNA polymerase III subunit beta [K02338; EC 2.7.7.7]
  AI20_08085: DNA polymerase III subunit gamma/tau [K02343; EC 2.7.7.7]
  AI20_03095: DNA polymerase III subunit delta [K02340; EC 2.7.7.7]
  AI20_08300: AAA family ATPase [K02341; EC 2.7.7.7]
  AI20_11320: DNA polymerase III subunit epsilon [K02342; EC 2.7.7.7]
  AI20_07330: DNA polymerase III subunit epsilon [K02342; EC 2.7.7.7]
  AI20_00660: hypothetical protein [K02345; EC 2.7.7.7]
  AI20_00845: DNA polymerase III subunit chi [K02339; EC 2.7.7.7]
  AI20_15645: hypothetical protein [K02344; EC 2.7.7.7]
  AI20_20065: primosomal protein N' [K04066; EC 5.6.2.4]
  AI20_01850: hypothetical protein [K02317]

This pathway is Homologous recombination - Aeromonas hydrophila YL17.
KEGG pathway ahd03440
Class: Genetic Information Processing > Replication and repair
